A KEGG organism pathway
Organism: Escherichia coli O55:H7 RM12579 (EPEC) (Prokaryotes > Bacteria > Enterobacteria > Escherichia)
Projected from a reference pathway through KEGG orthologs, so not all of it need apply to this organism.
Only part of this genome's gene assignments is listed here.

Reactions:
* Malonyl-CoA + Acyl-carrier protein => Malonyl-[acyl-carrier protein]. Malonyl-CoA + Acyl-carrier protein <=> CoA + Malonyl-[acyl-carrier protein] (R01626, EC 2.3.1.39). Catalysed by [acyl-carrier-protein] S-malonyltransferase: ECO55CA74_06295, ECO55CA74_06595.
* Apo-[acyl-carrier protein] => Acyl-carrier protein. CoA + Apo-[acyl-carrier protein] <=> Adenosine 3',5'-bisphosphate + Acyl-carrier protein (R01625, EC 2.7.8.7). Catalysed by holo-[acyl-carrier protein] synthase: ECO55CA74_06230, acpS (ECO55CA74_15310); enterobactin synthetase component D / holo-[acyl-carrier protein] synthase: ECO55CA74_03650.

Name of this pathway: Mycolic acid biosynthesis - Escherichia coli O55:H7 RM12579 (EPEC)
KEGG pathway elr00074
Class: Metabolism > Lipid metabolism
